Reactions with no subsystem in an organism or community that the file does not name
Subsystem of lane122s000600_bin.2.o (franciscozorrilla/soil_auxo), a genome-scale metabolic model of an organism or community that the file does not name. It holds 7 reactions and 3 genes.

- N6 Acetyl LL 2 6 diaminoheptanedioate + H2O + H+ -> LL-2,6-Diaminoheptanedioate + Acetate in the cytosol. Acetyl diaminopimelate deacetylase, no gene assigned.
- O Acetyl L homoserine + L-Cysteine <-> Acetate + L-Cystathionine + H+ in the cytosol. Metb1 (rev), no gene assigned.
- L-Cysteine + H+ + NADPH -> L-Alanine + Hydrogen sulfide + NADP+ in the cytosol. Cysteine lyase (nadph), encoded by k141_162118_flag_1_multi_3_0000_len_1901_2.
- 0.000223 10-Formyltetrahydrofolate + 0.513689 L-Alanine + 0.000223 S-Adenosyl-L-methionine + 0.295792 L-Arginine + 0.241055 L-Asparagine + 0.241055 L-Aspartate + 54.1248 ATP + 0.005205 Calcium + 0.005205 Chloride + 0.000576 CoA + 0.0001 Co2+ + 0.133508 CTP + 0.000709 Copper + 0.09158 L-Cysteine + 0.026166 DATP + 0.027017 DCTP + 0.027017 DGTP + 0.026166 DTTP + 0.000223 FAD + 0.006715 Fe2+ + 0.007808 Iron (Fe3+) + 0.26316 L-Glutamine + 0.26316 L-Glutamate + 0.612638 Glycine + 0.215096 GTP + 48.6015 H2O + 0.094738 L-Histidine + 0.290529 L-Isoleucine + 0.195193 Potassium + 0.450531 L-Leucine + 0.343161 L-Lysine + 0.153686 L-Methionine + 0.008675 Magnesium + 0.000223 5,10-Methylenetetrahydrofolate + 0.000691 Manganese + 0.0001 Menaquinol 8 + 0.001831 NAD+ + 0.000447 NADP+ + 0.185265 L-Phenylalanine + 0.221055 L-Proline + 0.000223 Pyridoxal 5'-phosphate + 0.000223 Riboflavin C17H20N4O6 + 0.215792 L-Serine + 0.004338 Sulfate + 0.000223 5,6,7,8-Tetrahydrofolate + 0.000223 Thiamine diphosphate + 0.253687 L-Threonine + 0.056843 L-Tryptophan + 0.137896 L-Tyrosine + 0.1 Undecaprenyl-diphospho-N-acetylmuramoyl-(N-acetylglucosamine)-L-ala-D-glu-meso-2,6-diaminopimeloyl-D-ala-D-ala + 0.144104 UTP + 0.423162 L-Valine + 0.000341 Zinc -> 53.95 ADP + 53.95 H+ + 53.9457 Phosphate + 0.773903 Diphosphate in the cytosol. Biomass reaction, no gene assigned.
- Flavodoxin (oxidized) - obsolete + H+ + NADPH -> Flavodoxin (reduced) - obsolete + NADP+ in the cytosol. Flavodoxin reductase (NADPH) (EC 1.19.1.1), encoded by k141_128519_flag_1_multi_3_0000_len_4388_4.
- Glutaredoxin (oxidized) + 2 Reduced glutathione -> Glutaredoxin (reduced) + Oxidized glutathione in the cytosol. Glutaredoxin reductase (EC 1.8.4.2), encoded by k141_486917_flag_1_multi_2_9968_len_7573_6.
- S-Adenosyl-L-methionine + ATP + L-Cysteine + 1-deoxy-D-xylulose 5-phosphate + NADPH + L-Tyrosine -> 4-Methyl-5-(2-phosphoethyl)-thiazole + L-Alanine + AMP + CO2 + 4-Cresol + 5'-Deoxyadenosine + 2 H2O + H+ + L-Methionine + NADP+ + Diphosphate in the cytosol. Thiazole phosphate synthesis, no gene assigned.

Genes: k141_162118_flag_1_multi_3_0000_len_1901_2, k141_128519_flag_1_multi_3_0000_len_4388_4, k141_486917_flag_1_multi_2_9968_len_7573_6